iLB1025_tmp (combogenomics/SyntheticMicrobialLoop): Pyrimidine metabolism
Organism: an organism or community that the file does not name
8 reactions and 2 genes.
The model file names no subsystems; reactions are grouped by the subsystem or pathway that their identifiers have in BiGG, VMH, KEGG or MetaCyc, so a group may be only a fragment of its pathway.

reaction | equation | compartment | EC | gene rule | PMID
Dihydroorotase | (S)-Dihydroorotate + H2O <=> N-Carbamoyl-L-aspartate + H+ | cytoplasm | 3.5.2.3 | 307947 | -
dATP:cytidine 5"-phosphotransferase | Cytidine + dATP => CMP + dADP + H+ | cytoplasm | 2.7.1.48 | 305534 | -
dCTP:cytidine 5"-phosphotransferase | Cytidine + dCTP => CMP + dCDP + H+ | cytoplasm | 2.7.1.48 | 305534 | -
ITP:cytidine 5"-phosphotransferase | Cytidine + ITP => CMP + H+ + IDP | cytoplasm | 2.7.1.48 | 305534 | -
UTP:cytidine 5"-phosphotransferase | Cytidine + UTP => CMP + H+ + UDP | cytoplasm | 2.7.1.48 | 305534 | -
dATP:uridine 5"-phosphotransferase | dATP + Uridine => dADP + H+ + UMP | cytoplasm | 2.7.1.48 | 305534 | -
dUTP:uridine 5"-phosphotransferase | dUTP + Uridine => dUDP + H+ + UMP | cytoplasm | 2.7.1.48 | 305534 | -
UTP:uridine 5"-phosphotransferase | Uridine + UTP => H+ + UDP + UMP | cytoplasm | 2.7.1.48 | 305534 | -

Genes: 307947, 305534